AGORA2 Escherichia coli KTE184: Vitamin B6 metabolism
Organism: Escherichia coli KTE184
15 reactions and 18 genes.

- D-Erythrose 4-phosphate + Water + Nicotinamide adenine dinucleotide <-> 4-Phospho-D-erythronate + 2 proton + Nicotinamide adenine dinucleotide - reduced in the cytosol. Erythrose 4-phosphate dehydrogenase (EC 1.2.1.72), encoded by 1181730.3.2806.peg. MetaNetX MNXR1822.
- 4-Phospho-D-erythronate + Nicotinamide adenine dinucleotide <-> proton + Nicotinamide adenine dinucleotide - reduced + 2-Oxo-3-hydroxy-4-phosphobutanoate in the cytosol. Erythronate 4-phosphate (4per) dehydrogenase (EC 1.1.1.290), encoded by 1181730.3.3798_3.peg. MetaNetX MNXR4160.
- L-glutamate + 2-Oxo-3-hydroxy-4-phosphobutanoate <-> 2-Oxoglutarate + O-Phospho-4-hydroxy-L-threonine in the cytosol. O-Phospho-4-hydroxy-L-threonine:2-oxoglutarate aminotransferase (EC 2.6.1.52), encoded by 1181730.3.2334.peg. MetaNetX MNXR32039.
- Water + O-Phospho-4-hydroxy-L-threonine -> 4-Hydroxy-L-threonine + hydrogenphosphate in the cytosol. 4-Hydroxy-L-threonine synthase (EC 4.2.3.1), encoded by A13E_RS16815 or WP_000781063.1. MetaNetX MNXR239.
- Nicotinamide adenine dinucleotide + O-Phospho-4-hydroxy-L-threonine <-> 2-Amino-3-oxo-4-phosphonooxybutyrate + proton + Nicotinamide adenine dinucleotide - reduced in the cytosol. NAD-dependent threonine 4-phosphate dehydrogenase (EC 1.1.1.262), encoded by 1181730.3.1374_6.peg. MetaNetX MNXR85368.
- 2-Amino-3-oxo-4-phosphonooxybutyrate + proton -> 3-Amino-2-oxopropyl phosphate + Carbon dioxide in the cytosol. 4-hydroxythreonine-4-phosphate dehydrogenase (EC 1.1.1.262), encoded by A13E_RS16585. MetaNetX MNXR85587.
- 3-Amino-2-oxopropyl phosphate + 1-deoxy-D-xylulose 5-phosphate -> 2 Water + proton + Pyridoxine 5-phosphate + hydrogenphosphate in the cytosol. pyridoxine 5-phosphate synthase (EC 2.6.99.2), encoded by 1181730.3.4076.peg. MetaNetX MNXR8716.
- O2 + Pyridoxine 5-phosphate -> Hydrogen peroxide + Pyridoxal 5-phosphate in the cytosol. Pyridoxine 5-Phosphate Oxidase (EC 1.4.3.5), encoded by 1181730.3.3019.peg. MetaNetX MNXR4138.
- Water + Pyridoxal 5-phosphate -> hydrogenphosphate + Pyridoxal in the cytosol. Pyridoxal 5-Phosphate Phosphatase (EC 3.1.3.74), encoded by 1181730.3.2139_16.peg. Rhea 20536; KEGG R00173; MetaNetX MNXR103368.
- ATP + Pyridoxal -> ADP + proton + Pyridoxal 5-phosphate in the cytosol. Pyridoxal Kinase (EC 2.7.1.35), encoded by 1181730.3.3017_11.peg or 1181730.3.3923_11.peg. Rhea 10227; KEGG R00174; MetaNetX MNXR103361.
- Nicotinamide adenine dinucleotide + Pyridoxine 5-phosphate -> proton + Nicotinamide adenine dinucleotide - reduced + Pyridoxal 5-phosphate in the cytosol. pyridoxine 5-phosphate oxidase (anaerboic (EC 1.4.3.5), no gene assigned.
- Nicotinamide adenine dinucleotide + O-Phospho-4-hydroxy-L-threonine <-> 3-Amino-2-oxopropyl phosphate + Carbon dioxide + Nicotinamide adenine dinucleotide - reduced in the cytosol. 4-(phosphonooxy)threonine:NAD oxidoreductase, encoded by A13E_RS16585.
- ATP + Pyridoxamine -> ADP + proton + Pyridoxamine 5-phosphate in the cytosol. Pyridoxamine Kinase (EC 2.7.1.35), encoded by (A13E_RS04440 or A13E_RS08760 or WP_000789751.1) or (A13E_RS16820 or WP_000241649.1). Rhea 25107; KEGG R02493; MetaNetX MNXR103357.
- Water + O2 + Pyridoxamine 5-phosphate -> Hydrogen peroxide + Ammonium + Pyridoxal 5-phosphate in the cytosol. Pyridoxamine 5-Phosphate Oxidase (EC 1.4.3.5), encoded by A13E_RS08750. MetaNetX MNXR84084.
- ATP + Pyridoxine -> ADP + proton + Pyridoxine 5-phosphate in the cytosol. Pyridoxine Kinase (EC 2.7.1.35), encoded by (A13E_RS04440 or A13E_RS08760 or WP_000789751.1) or (A13E_RS16820 or WP_000241649.1). Rhea 25111; KEGG R01909; MetaNetX MNXR103362.

Genes: A13E_RS16815, WP_000781063.1, A13E_RS16585, 1181730.3.2806.peg, 1181730.3.2334.peg, 1181730.3.3019.peg, 1181730.3.4076.peg, 1181730.3.3798_3.peg, 1181730.3.1374_6.peg, A13E_RS08750, A13E_RS04440, A13E_RS08760, WP_000789751.1, A13E_RS16820, WP_000241649.1, 1181730.3.3017_11.peg, 1181730.3.3923_11.peg, 1181730.3.2139_16.peg